One subsystem of iJO1366_AC (Don86/mlardelli-zfin), a genome-scale metabolic model of Escherichia coli str. K-12 substr. MG1655: 10 reactions and 39 genes.

1. acetate kinase, EC 2.7.2.1
   Acetate + ATP <=> Acetyl phosphate + ADP  (cytosol)
   Genes: tdcD [b3115] or ackA [b2296] or purT [b1849]

2. phosphotransacetylase, EC 2.3.1.8
   Acetyl-CoA + Phosphate <=> Acetyl phosphate + Coenzyme A  (cytosol)
   Genes: pta [b2297] or eutD [b2458]

3. acetyl-CoA synthetase, EC 6.2.1.1
   Acetate + ATP + Coenzyme A => Acetyl-CoA + AMP + Diphosphate  (cytosol)
   Genes: acs [b4069]

4. acetaldehyde dehydrogenase (acetylating), EC 1.2.1.10
   Acetaldehyde + Coenzyme A + Nicotinamide adenine dinucleotide <=> Acetyl-CoA + H+ + Nicotinamide adenine dinucleotide - reduced  (cytosol)
   Genes: mhpF [b0351] or adhE [b1241]

5. pyruvate synthase, EC 1.2.7.1
   Coenzyme A + 2 flavodoxin semi oxidized + Pyruvate <=> Acetyl-CoA + CO2 + 2 Flavodoxin reduced + H+  (cytosol)
   Genes: (fldA [b0684] and ydbK [b1378]) or (fldB [b2895] and ydbK [b1378])

6. alcohol dehydrogenase (ethanol), EC 1.1.1.1
   Ethanol + Nicotinamide adenine dinucleotide <=> Acetaldehyde + H+ + Nicotinamide adenine dinucleotide - reduced  (cytosol)
   Genes: adhP [b1478] or adhE [b1241] or frmA [b0356]

7. D-lactate dehydrogenase, EC 1.1.1.28
   D-Lactate + Nicotinamide adenine dinucleotide <=> H+ + Nicotinamide adenine dinucleotide - reduced + Pyruvate  (cytosol)
   Genes: dld [b2133] or ldhA [b1380]

8. pyruvate formate lyase, EC 2.3.1.54
   Coenzyme A + Pyruvate => Acetyl-CoA + Formate  (cytosol)
   Genes: (pflA [b0902] and pflB [b0903]) or (pflA [b0902] and tdcE [b3114]) or (pflD [b3951] and pflC [b3952]) or ((pflA [b0902] and pflB [b0903]) and grcA [b2579])

9. Formate-hydrogen lyase
   Formate + H+ => CO2 + H2  (cytosol)
   Genes: (fdhF [b4079] and (hyfA [b2481] and hyfB [b2482] and hyfC [b2483] and hyfD [b2484] and hyfE [b2485] and hyfF [b2486] and hyfG [b2487] and hyfH [b2488] and hyfI [b2489] and hyfJ [b2490])) or (fdhF [b4079] and (hycG [b2719] and hycF [b2720] and hycE [b2721] and hycD [b2722] and hycC [b2723] and hycB [b2724])) Closed in the default model.

10. oxaloacetate decarboxylase, EC 4.1.1.3
   H+ + Oxaloacetate => CO2 + Pyruvate  (cytosol)
   Genes: eda [b1850]

Genes: mhpF, adhE, tdcD, ackA, purT, acs, adhP, frmA, fdhF, hyfA, hyfB, hyfC, hyfD, hyfE, hyfF, hyfG, hyfH, hyfI, hyfJ, hycG, hycF, hycE, hycD, hycC, hycB, dld, ldhA, eda, pflA, pflB, tdcE, pflD, pflC, grcA, fldA, ydbK, fldB, pta, eutD

Subsystem: Pyruvate Metabolism